Alanine, aspartate and glutamate metabolism in Gardnerella vaginalis AMD
Subsystem of 682147.3 (emmamglass/Gardnerella_Pangenome), a genome-scale metabolic model of Gardnerella vaginalis AMD. It holds 12 reactions and 18 genes.
The model file names no subsystems; reactions are grouped by the subsystem or pathway that their identifiers have in BiGG, VMH, KEGG or MetaCyc, so a group may be only a fragment of its pathway.
Gene identifiers with a prefix, such as gva:HMPREF0424_0918, appear to be sequence matches in KEGG and can belong to other species.

- H2O + L-Glutamine -> NH3 + L-Glutamate in the cytosol. GLUN (EC 3.5.1.2, 3.5.1.38, 6.3.5.4), encoded by gva:HMPREF0424_0918 or gva:HMPREF0424_0917 or haxi:HAALTHF_04080n.
- L-Glutamine + D-fructose-6-phosphate <-> D-Glucosamine phosphate + L-Glutamate in the cytosol. Glucosamine--Fructose-6-Phosphate Aminotransferase (Isomerizing) (EC 2.6.1.16), encoded by gva:HMPREF0424_1065.
- ATP + NH3 + L-Glutamate -> ADP + Phosphate + L-Glutamine + H+ in the cytosol. Glutamate-Ammonia Ligase (EC 6.3.1.2), encoded by gva:HMPREF0424_1140 or gva:HMPREF0424_1112.
- NADP + 2 L-Glutamate <-> NADPH + 2-Oxoglutarate + L-Glutamine + H+ in the cytosol. GOGAT (EC 1.4.1.13), encoded by mcg:GL4_3123 or dms:E8L03_11935.
- H2O + NADP + L-Glutamate <-> NADPH + NH3 + 2-Oxoglutarate + H+ in the cytosol. Glutamate Dehydrogenase 2 (EC 1.4.1.3, 1.4.1.4), encoded by mcg:GL4_3123 or dms:E8L03_11935.
- 2-Oxoglutarate + L-Aspartate <-> Oxaloacetate + L-Glutamate in the cytosol. 2-oxoglutarate-glutamate aminotransferase (EC 2.6.1.1), encoded by mtw:CQW49_01260 or gva:HMPREF0424_1220 or svc:STVA_30000.
- 2-Oxoglutarate + L-Alanine <-> Pyruvate + L-Glutamate in the cytosol. ALT (EC 2.6.1.2), encoded by gva:HMPREF0424_1311 or gva:HMPREF0424_0819.
- H2O + ATP + L-Aspartate + L-Glutamine -> L-Asparagine + PPi + AMP + L-Glutamate + 2 H+ in the cytosol. AS (EC 6.3.5.4), encoded by gva:HMPREF0424_0474.
- H2O + L-Asparagine -> NH3 + L-Aspartate in the cytosol. ASNN (EC 3.5.1.1, 3.5.1.38), encoded by frc:KX01_641.
- Citrulline + ATP + L-Aspartate -> PPi + AMP + 2 H+ + L-Argininosuccinate in the cytosol. ARGSS (EC 6.3.4.5), encoded by gva:HMPREF0424_0674.
- L-Argininosuccinate <-> L-Arginine + Fumarate in the cytosol. 2-(Nomega-L-arginino)succinate arginine-lyase (fumarate-forming) (EC 4.3.2.1), encoded by gva:HMPREF0424_0675.
- L-Aspartate <-> D-Aspartate in the cytosol. Aspartate Racemase (EC 5.1.1.13), encoded by gva:HMPREF0424_0465.